protein (wtscott31/megasphaera-mjr8396c-gem): UDP-N-acetylmuramoyl-pentapeptide biosynthesis II (lysine-containing)
Organism: Bifidobacterium adolescentis
12 reactions and 8 genes.

1. glutamate racemase, EC 5.1.1.3
   L-Glutamate <=> D-Glutamate  (cytosol)
   Genes: WP_035010565.1
   KEGG R00260; MetaNetX MNXR100288

2. UDP-N-acetylmuramoyl-L-alanine:D-glutamate ligase(ADP-forming), EC 6.3.2.9
   ATP + D-Glutamate + UDP-N-acetylmuramoyl-L-alanine => Phosphate + H+ + ADP + UDP-N-acetylmuramoyl-L-alanyl-D-glutamate  (cytosol)
   Genes: WP_080716518.1
   KEGG R02783; MetaNetX MNXR105038

3. UDP-N-acetylmuramoyl-L-alanyl-D-glutamate:L-lysine gamma-ligase (ADP-forming), EC 6.3.2.7
   ATP + L-Lysine + UDP-N-acetylmuramoyl-L-alanyl-D-glutamate => Phosphate + H+ + ADP + UDP-N-acetylmuramoyl-L-alanyl-D-glutamyl-L-lysine  (cytosol)
   Genes: WP_038444666.1

4. UDP-N-acetylmuramoyl-L-alanyl-D-glutamyl-L-lysine:alanyl-D-alanine ligase (ADP-forming), EC 6.3.2.10
   ATP + Ala-Ala + UDP-N-acetylmuramoyl-L-alanyl-D-glutamyl-L-lysine => Phosphate + H+ + ADP + UDP-N-acetylmuramoyl-L-alanyl-D-glutamyl-L-lysyl-D-alanyl-D-alanine  (cytosol)
   Genes: WP_038444677.1

5. UDP-N-acetylmuramoyl-L-alanyl-D-glutamate:L-lysine ligase, EC 6.3.2.7
   ATP + L-Lysine + UDP-N-acetylmuramoyl-L-alanyl-D-glutamate => Phosphate + H+ + ADP + UDP-N-acetylmuramoyl-L-alanyl-gamma-D-glutamyl-L-lysine  (cytosol)
   Genes: WP_038444666.1
   KEGG R02786; MetaNetX MNXR105015

6. UDP-N-acetylmuramoyl-L-alanyl-D-glutamyl-L-lysine:alanyl-D-alanine, EC 6.3.2.10
   ATP + Ala-Ala + UDP-N-acetylmuramoyl-L-alanyl-gamma-D-glutamyl-L-lysine => Phosphate + H+ + ADP + UDPMurAc(oyl-L-Ala-D-gamma-Glu-L-Lys-D-Ala-D-Ala)  (cytosol)
   Genes: WP_038444677.1
   KEGG R04573; MetaNetX MNXR108972

7. Phosphoenolpyruvate:UDP-N-acetyl-D-glucosamine 1-carboxyvinyl-transferase, EC 2.5.1.7
   Phosphoenolpyruvate + UDP-N-acetylglucosamine => Phosphate + UDP-N-acetylglucosamine enolpyruvate  (cytosol)
   Genes: WP_011742717.1
   KEGG R00660; MetaNetX MNXR105032

8. UDP-N-acetylmuramate:NADP+ oxidoreductase, EC 1.3.1.98
   H+ + NADH + UDP-N-acetylglucosamine enolpyruvate => NAD + UDP-MurNAc  (cytosol)
   Genes: WP_021913435.1
   MetaNetX MNXR108012

9. UDP-N-acetylmuramate:L-alanine ligase (ADP-forming), EC 6.3.2.8
   ATP + L-Alanine + UDP-MurNAc => Phosphate + H+ + ADP + UDP-N-acetylmuramoyl-L-alanine  (cytosol)
   Genes: WP_011743442.1
   MetaNetX MNXR105039

10. UDP-N-acetylmuramate:NADP+ oxidoreductase, EC 1.3.1.98
   H+ + NADPH + UDP-N-acetylglucosamine enolpyruvate => NADP + UDP-MurNAc  (cytosol)
   Genes: WP_021913435.1
   MetaNetX MNXR105041

11. D-AlanineD-Alanine ligase (ADP-forming), EC 6.3.2.4
   ATP + 2 D-Alanine => Phosphate + H+ + ADP + Ala-Ala  (cytosol)
   Genes: WP_003807608.1
   KEGG R01150; MetaNetX MNXR95678

12. UDP-N-acetylmuramoyl-L-alanyl-D-glutamyl-meso-2,6-diaminoheptanedioate:D-alanyl-D-alanine ligase(ADP-forming), EC 6.3.2.10
   ATP + Ala-Ala + UDP-N-acetylmuramoyl-L-alanyl-D-gamma-glutamyl-meso-2-6-diaminopimelate => Phosphate + H+ + ADP + UDP-N-acetylmuramoyl-L-alanyl-D-glutamyl-6-carboxy-L-lysyl-D-alanyl- D-alanine  (cytosol)
   Genes: WP_038444677.1
   KEGG R04617; MetaNetX MNXR109004

Genes: WP_035010565.1, WP_011742717.1, WP_003807608.1, WP_080716518.1, WP_038444666.1, WP_021913435.1, WP_011743442.1, WP_038444677.1